One subsystem of Lactobacillus kunkeei DSM 12361 = ATCC 700308 (Tjmoutinho/Lactobacillus), a genome-scale metabolic model of Apilactobacillus kunkeei DSM 12361 = ATCC 700308: 14 reactions and 15 genes.
The model file names no subsystems; reactions are grouped by the subsystem or pathway that their identifiers have in BiGG, VMH, KEGG or MetaCyc, so a group may be only a fragment of its pathway.

- ATP + L-Aspartate ⇌ ADP + 4-Phospho-L-aspartate in the cytosol. ATP:L-aspartate 4-phosphotransferase (EC 2.7.2.4), encoded by 1423768_._4_._peg_._896.
- NADPH + H+ + 4-Phospho-L-aspartate → NADP + Phosphate + L-Aspartate4-semialdehyde in the cytosol. L-Aspartate-4-semialdehyde:NADP+ oxidoreductase (phosphorylating) (EC 1.2.1.11), encoded by 1423768_._4_._peg_._889 or 1423768_._4_._peg_._889.
- NAD + L-Homoserine ⇌ NADH + H+ + L-Aspartate4-semialdehyde in the cytosol. L-Homoserine:NAD+ oxidoreductase (EC 1.1.1.3), encoded by (1423768_._4_._peg_._1336 or 1423768_._4_._peg_._273) or (1423768_._4_._peg_._1336 or 1423768_._4_._peg_._273).
- NADP + L-Homoserine ⇌ NADPH + H+ + L-Aspartate4-semialdehyde in the cytosol. L-Homoserine:NADP+ oxidoreductase (EC 1.1.1.3), encoded by (1423768_._4_._peg_._1336 or 1423768_._4_._peg_._273) or (1423768_._4_._peg_._1336 or 1423768_._4_._peg_._273).
- ATP + L-Homoserine ⇌ ADP + H+ + O-Phospho-L-homoserine in the cytosol. ATP:L-homoserine O-phosphotransferase (EC 2.7.1.39), encoded by 1423768_._4_._peg_._1338.
- H2O + O-Phospho-L-homoserine → Phosphate + L-Threonine in the cytosol. O-phospho-L-homoserine phosphate-lyase (adding water;L-threonine-forming) (EC 4.2.3.1, 4.2.99.2), encoded by 1423768_._4_._peg_._1337.
- NADP + Choline ⇌ NADPH + H+ + Betaine aldehyde in the cytosol. rxn12191 (EC 1.1.1.-, 1.1.1.1), encoded by 1423768_._4_._peg_._1122 or 1423768_._4_._peg_._1227 or 1423768_._4_._peg_._833.
- NAD + Choline ⇌ NADH + H+ + Betaine aldehyde in the cytosol. choline dehydrogenase (EC 1.1.1.1), encoded by 1423768_._4_._peg_._1122 or 1423768_._4_._peg_._1227 or 1423768_._4_._peg_._833.
- NAD + 3-Phosphoglycerate ⇌ NADH + H+ + 3-Phosphonooxypyruvate in the cytosol. 3-Phospho-D-glycerate:NAD+ 2-oxidoreductase (EC 1.1.1.95), encoded by 1423768_._4_._peg_._112 or 1423768_._4_._peg_._919.
- 2-Oxoglutarate + phosphoserine ⇌ L-Glutamate + 3-Phosphonooxypyruvate in the cytosol. 3-Phosphoserine:2-oxoglutarate aminotransferase (EC 2.6.1.52), encoded by 1423768_._4_._peg_._113.
- NAD + 1-Aminopropan-2-ol → NADH + H+ + Aminoacetone in the cytosol. (R)-1-Aminopropan-2-ol:NAD+ oxidoreductase (EC 1.1.1.75), no gene assigned.
- H2O + O2 + Aminoacetone → NH3 + H2O2 + 2-Oxopropanal in the cytosol. Aminoacetone:oxygen oxidoreductase(deaminating)(flavin-containing) (EC 1.4.3.21, 1.4.3.4), no gene assigned.
- H2O + Glycine + 5-10-Methylenetetrahydrofolate ⇌ L-Serine + Tetrahydrofolate in the cytosol. 5,10-Methylenetetrahydrofolate:glycine hydroxymethyltransferase (EC 2.1.2.1), encoded by 1423768_._4_._peg_._1099 or 1423768_._4_._peg_._143.
- Tetrahydrofolate + S-Aminomethyldihydrolipoylprotein → NH3 + 5-10-Methylenetetrahydrofolate + Dihydrolipolprotein in the cytosol. S-aminomethyldihydrolipoylprotein:(6S)-tetrahydrofolate aminomethyltransferase (ammonia-forming) (EC 2.1.2.10), encoded by 1423768_._4_._peg_._1315.

Subsystem: Glycine, serine and threonine metabolism